Thioredoxin Pathway (SMP0355885)

Organism: Acinetobacter calcoaceticus PHEA-2
Category: Metabolite Pathway / Metabolic
Propagated by homology from SMP0002094

Summary
Thioredoxins are a class of proteins that are used in redox reactions, and are found in all living organisms. In humans, they respond to reactive oxygen species, while in plants they are important for growth, photosynthesis, flowering and seed formation. In E. coli, thioredoxins catalyze a number of redox reactions, and are important in stress response, as well as other functions. In this pathway, oxidized thioredoxin is reduced by thioredoxin reductase, in order to form reduced thioredoxin. This reaction also uses NADPH as a cofactor. Reduced thioredoxin then, as part of a redox reaction, acts as the oxidizing agent and converts an oxidized electron acceptor into a reduced electron acceptor. This then produces oxidized thioredoxin, which can be further reduced and reused in other redox reactions.